One subsystem of Roseibacterium-elongatum (paromita98/RECONSTRUCTION-OF-GENOME-SCALE-METABOLIC-MODEL), a genome-scale metabolic model of Roseicyclus elongatus: 7 reactions and 10 genes.

reaction | equation | compartment | EC | gene rule | PMID
Putrescine:oxygen oxidoreductase (deaminating) | H2O + O2 + Putrescine → H2O2 + NH3 + 4-Aminobutanal | cytosol | 1.4.3.22 | - | -
1H-Imidazole-4-ethanamine:oxygen oxidoreductase (deaminating) (copper-containing) | H2O + O2 + Histamine → H2O2 + NH3 + Imidazole acetaldehyde | cytosol | 1.4.3.22 | - | -
Tryptamine:oxygen oxidoreductase(deaminating)(flavin-containing) | H2O + O2 + Tryptamine → H2O2 + NH3 + Indoleacetaldehyde | cytosol | 1.4.3.22 | - | -
p-cumic alcohol:NAD+ oxidoreductase | H2O + Betaine aldehyde + NAD → 2 H+ + NADH + BET | cytosol | 1.2.1.8 | NZ_CP004372_1_107631_106252 or NZ_CP004372_1_1262262_1260847 or NZ_CP004372_1_1425931_1427523 or NZ_CP004372_1_1632611_1631493 or NZ_CP004372_1_2197065_2195413 or NZ_CP004372_1_2198510_2197071 or NZ_CP004372_1_2980606_2982090 or NZ_CP004372_1_3537424_3536006 or NZ_CP004372_1_561563_560139 or NZ_CP004372_1_776110_774680 | -
p-Cumic alcohol:NADP+ oxidoreductase | H2O + Betaine aldehyde + NADP ⇌ 2 H+ + NADPH + BET | cytosol | 1.2.1.8 | NZ_CP004372_1_107631_106252 or NZ_CP004372_1_1262262_1260847 or NZ_CP004372_1_1425931_1427523 or NZ_CP004372_1_1632611_1631493 or NZ_CP004372_1_2197065_2195413 or NZ_CP004372_1_2198510_2197071 or NZ_CP004372_1_2980606_2982090 or NZ_CP004372_1_3537424_3536006 or NZ_CP004372_1_561563_560139 or NZ_CP004372_1_776110_774680 | -
primary-amine oxidase | H2O + O2 + 1,3-Propanediamine → H2O2 + NH3 + 3-Aminopropanal | cytosol | 1.4.3.22 | - | -
rxn03639 | H2O + O2 + N-Methylputrescine → H2O2 + NH3 + 4-Methylaminobutanal | cytosol | 1.4.3.22 | - | -

Genes: NZ_CP004372_1_107631_106252, NZ_CP004372_1_1262262_1260847, NZ_CP004372_1_1425931_1427523, NZ_CP004372_1_1632611_1631493, NZ_CP004372_1_2197065_2195413, NZ_CP004372_1_2198510_2197071, NZ_CP004372_1_2980606_2982090, NZ_CP004372_1_3537424_3536006, NZ_CP004372_1_561563_560139, NZ_CP004372_1_776110_774680

Subsystem: beta-alanine biosynthesis I